Degradation of aromatic compounds - Aromatoleum bremense
KEGG pathway abre01220
Organism: Aromatoleum bremense (Prokaryotes > Bacteria > Betaproteobacteria > Aromatoleum)
Genes are placed on KEGG's reference pathway by orthology. The organism may not use every step.
Class: Pathway map

[Benzoyl-CoA degradation, benzoyl-CoA => 3-hydroxypimeloyl-CoA (module M00541, complete in this genome)]
(1) Benzoyl-CoA => Cyclohexa-1,5-diene-1-carbonyl-CoA. Benzoyl-CoA + Reduced ferredoxin + 2 ATP + 2 H2O <=> Cyclohexa-1,5-diene-1-carbonyl-CoA + Oxidized ferredoxin + 2 Orthophosphate + 2 ADP (R02451, EC 1.3.7.8). Catalysed by benzoyl-CoA reductase subunit C: bcrC1 (pbN1_04370), bcrC2 (pbN1_30580); benzoyl-CoA reductase subunit B: bcrB1 (pbN1_04360), bcrB2 (pbN1_30590); benzoyl-CoA reductase subunit A: bcrA1 (pbN1_04340), bcrA2 (pbN1_30610); benzoyl-CoA reductase subunit D: bcrD1 (pbN1_04350), bcrD2 (pbN1_30600).
(2) Cyclohexa-1,5-diene-1-carbonyl-CoA => 6-Hydroxycyclohex-1-ene-1-carbonyl-CoA. Cyclohexa-1,5-diene-1-carbonyl-CoA + H2O <=> 6-Hydroxycyclohex-1-ene-1-carbonyl-CoA (R05597, EC 4.2.1.100). Catalysed by cyclohexa-1,5-dienecarbonyl-CoA hydratase: dch (pbN1_04270).
(3) 6-Hydroxycyclohex-1-ene-1-carbonyl-CoA => 6-Oxocyclohex-1-ene-1-carbonyl-CoA. 6-Hydroxycyclohex-1-ene-1-carbonyl-CoA + NAD+ <=> 6-Oxocyclohex-1-ene-1-carbonyl-CoA + NADH + H+ (R05581, EC 1.1.1.368). Catalysed by 6-hydroxycyclohex-1-ene-1-carbonyl-CoA dehydrogenase: had (pbN1_04260).
(4) 6-Oxocyclohex-1-ene-1-carbonyl-CoA => 3-Hydroxypimeloyl-CoA. 6-Oxocyclohex-1-ene-1-carbonyl-CoA + 2 H2O <=> 3-Hydroxypimeloyl-CoA (R05594, EC 3.7.1.21). Catalysed by 6-oxocyclohex-1-ene-carbonyl-CoA hydrolase: oah (pbN1_04250).

[Biphenyl degradation, biphenyl => 2-oxopent-4-enoate + benzoate (module M00543, partly present)]
(1) Biphenyl => cis-2,3-Dihydro-2,3-dihydroxybiphenyl. Biphenyl + Oxygen + NADH + H+ <=> cis-2,3-Dihydro-2,3-dihydroxybiphenyl + NAD+ (R05263, EC 1.14.12.18). Catalysed by biphenyl 2,3-dioxygenase subunit alpha: pbN1_20470; biphenyl 2,3-dioxygenase ferredoxin component: pbN1_20500. Alternatively: Biphenyl + Oxygen + NADPH + H+ <=> cis-2,3-Dihydro-2,3-dihydroxybiphenyl + NADP+ (R05264, EC 1.14.12.18). Catalysed by biphenyl 2,3-dioxygenase subunit alpha: pbN1_20470; biphenyl 2,3-dioxygenase ferredoxin component: pbN1_20500.
(2) cis-2,3-Dihydro-2,3-dihydroxybiphenyl => Biphenyl-2,3-diol. cis-2,3-Dihydro-2,3-dihydroxybiphenyl + NAD+ <=> Biphenyl-2,3-diol + NADH + H+ (R05239, EC 1.3.1.56). Catalysed by cis-2,3-dihydrobiphenyl-2,3-diol dehydrogenase: bphB (pbN1_20540).
(3) Biphenyl-2,3-diol => 2-Hydroxy-6-oxo-6-phenylhexa-2,4-dienoate. Biphenyl-2,3-diol + Oxygen <=> 2-Hydroxy-6-oxo-6-phenylhexa-2,4-dienoate (R03462, EC 1.13.11.39). Catalysed by biphenyl-2,3-diol 1,2-dioxygenase: bphC (pbN1_20550).
(4) 2-Hydroxy-6-oxo-6-phenylhexa-2,4-dienoate => 2-Hydroxy-2,4-pentadienoate + Benzoate. Reaction R02606. No gene is listed for this step.
(5) New starting compound: 4-Chlorobiphenyl => cis-2,3-Dihydro-2,3-dihydroxy-4'-chlorobiphenyl. 4-Chlorobiphenyl + Oxygen + NADH + H+ <=> cis-2,3-Dihydro-2,3-dihydroxy-4'-chlorobiphenyl + NAD+ (R05261, EC 1.14.12.18). Catalysed by biphenyl 2,3-dioxygenase subunit alpha: pbN1_20470; biphenyl 2,3-dioxygenase ferredoxin component: pbN1_20500. Alternatively: 4-Chlorobiphenyl + Oxygen + NADPH + H+ <=> cis-2,3-Dihydro-2,3-dihydroxy-4'-chlorobiphenyl + NADP+ (R05262, EC 1.14.12.18). Catalysed by biphenyl 2,3-dioxygenase subunit alpha: pbN1_20470; biphenyl 2,3-dioxygenase ferredoxin component: pbN1_20500.
(6) cis-2,3-Dihydro-2,3-dihydroxy-4'-chlorobiphenyl => 2,3-Dihydroxy-4'-chlorobiphenyl. cis-2,3-Dihydro-2,3-dihydroxy-4'-chlorobiphenyl + NAD+ <=> 2,3-Dihydroxy-4'-chlorobiphenyl + NADH + H+ (R05241, EC 1.3.1.56). Catalysed by cis-2,3-dihydrobiphenyl-2,3-diol dehydrogenase: bphB.
(7) 2,3-Dihydroxy-4'-chlorobiphenyl => 2-Hydroxy-6-oxo-6-(4'-chlorophenyl)-hexa-2,4-dienoate. 2,3-Dihydroxy-4'-chlorobiphenyl + Oxygen <=> 2-Hydroxy-6-oxo-6-(4'-chlorophenyl)-hexa-2,4-dienoate (R05245, EC 1.13.11.39). Catalysed by biphenyl-2,3-diol 1,2-dioxygenase: bphC.
(8) 2-Hydroxy-6-oxo-6-(4'-chlorophenyl)-hexa-2,4-dienoate => 2-Hydroxy-2,4-pentadienoate + 4-Chlorobenzoate. Reaction R05359. No gene is listed for this step.

[Catechol meta-cleavage, catechol => acetyl-CoA / 4-methylcatechol => propanoyl-CoA (module M00569, partly present)]
(1) Catechol => 2-Hydroxymuconate semialdehyde. Reaction R00816. No gene is listed for this step.
(2) 2-Hydroxymuconate semialdehyde => 2-Hydroxymuconate. Reaction R02762. No gene is listed for this step.
(3) 2-Hydroxymuconate => gamma-Oxalocrotonate. Reaction R03966. No gene is listed for this step.
(4) gamma-Oxalocrotonate => 2-Hydroxy-2,4-pentadienoate. Reaction R02602. No gene is listed for this step.
* Alternative to steps 2-4: 2-Hydroxymuconate semialdehyde => 2-Hydroxy-2,4-pentadienoate. 2-Hydroxy-2,4-pentadienoate + Formate <=> 2-Hydroxymuconate semialdehyde + H2O (R02604, EC 3.7.1.9). Catalysed by 2-hydroxymuconate-semialdehyde hydrolase: pbN1_20610.
(5) 2-Hydroxy-2,4-pentadienoate => 4-Hydroxy-2-oxopentanoate. 2-Hydroxy-2,4-pentadienoate + H2O <=> 4-Hydroxy-2-oxopentanoate (R02601, EC 4.2.1.80). Catalysed by 2-oxopent-4-enoate/cis-2-oxohex-4-enoate hydratase: mhpD (pbN1_20560).
(6) 4-Hydroxy-2-oxopentanoate => Pyruvate + Acetaldehyde. Acetaldehyde + Pyruvate <=> 4-Hydroxy-2-oxopentanoate (R00750, EC 4.1.3.39). Catalysed by 4-hydroxy-2-oxovalerate/4-hydroxy-2-oxohexanoate aldolase: mhpE (pbN1_20580).
(7) Acetaldehyde => Acetyl-CoA. Acetaldehyde + CoA + NAD+ <=> Acetyl-CoA + NADH + H+ (R00228, EC 1.2.1.10). Catalysed by acetaldehyde/propanal dehydrogenase: mhpF (pbN1_20570).
(8) New starting compound: 4-Methylcatechol => 2-Hydroxy-5-methyl-cis,cis-muconic semialdehyde. Reaction R05295. No gene is listed for this step.
(9) 2-Hydroxy-5-methyl-cis,cis-muconic semialdehyde => 2-Hydroxy-5-methyl-cis,cis-muconate. Reaction R05353. No gene is listed for this step.
(10) 2-Hydroxy-5-methyl-cis,cis-muconate => 2-Oxo-5-methyl-cis-muconate. Reaction R05389. No gene is listed for this step.
(11) 2-Oxo-5-methyl-cis-muconate => 2-Hydroxy-cis-hex-2,4-dienoate. Reaction R05374. No gene is listed for this step.
* Alternative to steps 9-11: 2-Hydroxy-5-methyl-cis,cis-muconic semialdehyde => 2-Hydroxy-cis-hex-2,4-dienoate. 2-Hydroxy-5-methyl-cis,cis-muconic semialdehyde + H2O <=> Formate + 2-Hydroxy-cis-hex-2,4-dienoate (R05865, EC 3.7.1.9). Catalysed by 2-hydroxymuconate-semialdehyde hydrolase: pbN1_20610.
(12) 2-Hydroxy-cis-hex-2,4-dienoate => 4-Hydroxy-2-oxohexanoic acid. 2-Hydroxy-cis-hex-2,4-dienoate + H2O <=> 4-Hydroxy-2-oxohexanoic acid (R05864, EC 4.2.1.132). Catalysed by 2-oxopent-4-enoate/cis-2-oxohex-4-enoate hydratase: mhpD.
(13) 4-Hydroxy-2-oxohexanoic acid => Pyruvate + Propanal. Propanal + Pyruvate <=> 4-Hydroxy-2-oxohexanoic acid (R05298, EC 4.1.3.43). Catalysed by 4-hydroxy-2-oxovalerate/4-hydroxy-2-oxohexanoate aldolase: mhpE.
(14) Propanal => Propanoyl-CoA. Propanal + NAD+ + CoA <=> Propanoyl-CoA + NADH + H+ (R09097, EC 1.2.1.87). Catalysed by acetaldehyde/propanal dehydrogenase: mhpF.

[Further reactions]
* trans-Cinnamate => cis-3-(3-Carboxyethenyl)-3,5-cyclohexadiene-1,2-diol. trans-Cinnamate + Oxygen + NADH + H+ <=> cis-3-(3-Carboxyethenyl)-3,5-cyclohexadiene-1,2-diol + NAD+ (R06783, EC 1.14.12.19). Catalysed by 3-phenylpropionate/trans-cinnamate dioxygenase ferredoxin component: pbN1_38690.
* trans-3-Hydroxycinnamate => trans-2,3-Dihydroxycinnamate. trans-3-Hydroxycinnamate + Oxygen + NADH + H+ <=> trans-2,3-Dihydroxycinnamate + H2O + NAD+ (R06787, EC 1.14.13.127). Catalysed by 3-(3-hydroxy-phenyl)propionate hydroxylase: pbN1_19870.
* 2-Hydroxy-6-ketononatrienedioate => 2-Hydroxy-2,4-pentadienoate. 2-Hydroxy-6-ketononatrienedioate + H2O <=> 2-Hydroxy-2,4-pentadienoate + Fumarate (R06789, EC 3.7.1.14). Catalysed by 2-hydroxy-6-oxonona-2,4-dienedioate hydrolase: bhpD (pbN1_20590).
* 2-Hydroxy-5-carboxymethylmuconate semialdehyde => 5-Carboxymethyl-2-hydroxymuconate. 2-Hydroxy-5-carboxymethylmuconate semialdehyde + NAD+ + H2O <=> 5-Carboxymethyl-2-hydroxymuconate + NADH + H+ (R04418, EC 1.1.1.312). Catalysed by 2-hydroxy-4-carboxymuconate semialdehyde hemiacetal dehydrogenase: pbN1_38880.
* 2-Hydroxycyclohexane-1-carbonyl-CoA => 2-Oxocyclohexane-1-carbonyl-CoA. 2-Hydroxycyclohexane-1-carbonyl-CoA + NAD+ <=> 2-Oxocyclohexane-1-carbonyl-CoA + NADH + H+ (R05582, EC 1.1.1.-). Catalysed by 2-hydroxycyclohexanecarboxyl-CoA dehydrogenase: badH (pbN1_24840), pbN1_30690, pbN1_41910.
* 2-Oxocyclohexane-1-carbonyl-CoA => Pimeloyl-CoA. 2-Oxocyclohexane-1-carbonyl-CoA + H2O <=> Pimeloyl-CoA (R05592, EC 3.1.2.-). Catalysed by 2-ketocyclohexanecarboxyl-CoA hydrolase: badI (pbN1_24850), menB (pbN1_41900).
* Succinate + 2-Hydroxy-2,4-pentadienoate => 2-Hydroxy-6-oxonona-2,4-diene-1,9-dioate. 2-Hydroxy-2,4-pentadienoate + Succinate <=> 2-Hydroxy-6-oxonona-2,4-diene-1,9-dioate + H2O (R02603, EC 3.7.1.14). Catalysed by 2-hydroxy-6-oxonona-2,4-dienedioate hydrolase: bhpD.
* 4-Hydroxybenzoate => 3,4-Dihydroxybenzoate. 4-Hydroxybenzoate + Oxygen + NADPH + H+ <=> 3,4-Dihydroxybenzoate + NADP+ + H2O (R01298, EC 1.14.13.2). Catalysed by p-hydroxybenzoate 3-monooxygenase: pobA (pbN1_38860).
* 4-Hydroxybenzoyl-CoA => Benzoyl-CoA. 4-Hydroxybenzoyl-CoA + Reduced ferredoxin <=> Benzoyl-CoA + Oxidized ferredoxin + H2O (R05316, EC 1.1.7.1). Catalysed by 4-hydroxybenzoyl-CoA reductase subunit gamma: hcrC (pbN1_21980); 4-hydroxybenzoyl-CoA reductase subunit alpha: hcrA (pbN1_21970); 4-hydroxybenzoyl-CoA reductase subunit beta: hcrB (pbN1_21960).
* 2-Hydroxy-5-carboxymethylmuconate semialdehyde => 5-Carboxymethyl-2-hydroxymuconate. 2-Hydroxy-5-carboxymethylmuconate semialdehyde + NADP+ + H2O <=> 5-Carboxymethyl-2-hydroxymuconate + NADPH + H+ (R04419, EC 1.1.1.312). Catalysed by 2-hydroxy-4-carboxymuconate semialdehyde hemiacetal dehydrogenase: pbN1_38880.
* Phenol => 4-Hydroxybenzoate. 4-Hydroxybenzoate <=> Phenol + CO2 (R01238, EC 4.1.1.61). Catalysed by flavin prenyltransferase: ubiX1 (pbN1_00400), ubiX2 (pbN1_19140).
* 2-Hydroxy-6-oxoocta-2,4,7-trienoate => Acrylic acid + 2-Hydroxy-2,4-pentadienoate. 2-Hydroxy-6-oxoocta-2,4,7-trienoate + H2O <=> 2-Hydroxy-2,4-pentadienoate + Acrylic acid (R05362, EC 3.7.1.9). Catalysed by 2-hydroxymuconate-semialdehyde hydrolase: pbN1_20610.
* 1,1-Dichloro-2,2-bis(4-chlorophenyl)ethylene => cis-3-[2,2-Dichloro-1-(4-chlorophenyl)vinyl]-6-chlorocyclohexa-3,5-diene-1,2-diol. 1,1-Dichloro-2,2-bis(4-chlorophenyl)ethylene + NADH + H+ + Oxygen <=> cis-3-[2,2-Dichloro-1-(4-chlorophenyl)vinyl]-6-chlorocyclohexa-3,5-diene-1,2-diol + NAD+ (R05475, EC 1.14.12.-). Catalysed by biphenyl 2,3-dioxygenase subunit alpha: pbN1_20470; biphenyl 2,3-dioxygenase ferredoxin component: pbN1_20500.
* 1,1-Dichloro-2-(dihydroxy-4'-chlorophenyl)-2-(4'-chlorophenyl)ethylene => 6-Oxo-2-hydroxy-7-(4'-chlorophenyl)-3,8,8-trichloroocta-2E,4E,7E-trienoate. 1,1-Dichloro-2-(dihydroxy-4'-chlorophenyl)-2-(4'-chlorophenyl)ethylene + Oxygen <=> 6-Oxo-2-hydroxy-7-(4'-chlorophenyl)-3,8,8-trichloroocta-2E,4E,7E-trienoate (R05256, EC 1.13.11.-). Catalysed by biphenyl-2,3-diol 1,2-dioxygenase: bphC.
* (S)-1-Phenylethanol => Acetophenone. (S)-1-Phenylethanol + NAD+ <=> Acetophenone + NADH + H+ (R05352, EC 1.1.1.311). Catalysed by (S)-1-phenylethanol dehydrogenase: ped (pbN1_00010).
* Acetophenone => 3-Oxo-3-phenylpropanoate. 2 ATP + Acetophenone + HCO3- + H2O + H+ <=> 2 ADP + 2 Orthophosphate + 3-Oxo-3-phenylpropanoate (R05453, EC 6.4.1.8). Catalysed by acetophenone carboxylase: apcE (pbN1_00090), apcD (pbN1_00100), apcC (pbN1_00110), apcA (pbN1_00130).
* 3-Oxo-3-phenylpropanoate => Benzoylacetyl-CoA. 3-Oxo-3-phenylpropanoate + CoA + ATP <=> Diphosphate + Benzoylacetyl-CoA + AMP (R05452, EC 6.2.1.-). Catalysed by benzoylacetate-CoA ligase: bal (pbN1_00080).
* 3-(3-Hydroxyphenyl)propanoic acid => 3-(2,3-Dihydroxyphenyl)propanoate. 3-(3-Hydroxyphenyl)propanoic acid + Oxygen + NADH + H+ <=> 3-(2,3-Dihydroxyphenyl)propanoate + H2O + NAD+ (R06786, EC 1.14.13.127). Catalysed by 3-(3-hydroxy-phenyl)propionate hydroxylase: pbN1_19870.
* Phenylpropanoate => cis-3-(Carboxy-ethyl)-3,5-cyclo-hexadiene-1,2-diol. Phenylpropanoate + Oxygen + NADH + H+ <=> cis-3-(Carboxy-ethyl)-3,5-cyclo-hexadiene-1,2-diol + NAD+ (R06782, EC 1.14.12.19). Catalysed by 3-phenylpropionate/trans-cinnamate dioxygenase ferredoxin component: pbN1_38690.
* 1-Hydroxymethylnaphthalene => 1-Naphthaldehyde. 1-Hydroxymethylnaphthalene + NAD+ <=> 1-Naphthaldehyde + NADH + H+ (R06917, EC 1.1.1.1). Catalysed by alcohol dehydrogenase, propanol-preferring: pbN1_31170.
* (2-Naphthyl)methanol => 2-Naphthaldehyde. (2-Naphthyl)methanol + NAD+ <=> 2-Naphthaldehyde + NADH + H+ (R06927, EC 1.1.1.1). Catalysed by alcohol dehydrogenase, propanol-preferring: pbN1_31170.

[Modules complete in this genome]
* Benzoyl-CoA degradation, benzoyl-CoA => 3-hydroxypimeloyl-CoA (M00541)
